# De Novo Triacylglycerol Biosynthesis TG(a-21:0/17:0/14:0) (SMP0038042, PW038946)

Organism: Homo sapiens
Category: Metabolic

## Description
A triglyceride (TG, triacylglycerol, TAG, or triacylglyceride) is an ester derived from glycerol and three fatty acids. Triglycerides are the main constituents of body fat in humans and other animals, as well as vegetable fat. They are also present in the blood to enable the bidirectional transference of adipose fat and blood glucose from the liver, and are a major component of human skin oils. (Wikipedia) De novo biosynthesis of triglycerides is also known as the phosphatidic acid pathway, and it is mainly associated with the liver and adipose tissue. All membrane-localized enzymes are coloured dark green in the image. First, dihydroxyacetone phosphate (or glycerone phosphate) from glycolysis is used by the cytosolic enzyme glycerol-3-phosphate dehydrogenase [NAD(+)] to synthesize sn-glycerol 3-phosphate. Second, the mitochondrial outer membrane enzyme glycerol-3-phosphate acyltransferase esterifies an acyl-group to the sn-1 position of sn-glycerol 3-phosphate to form 1-acyl-sn-glycerol 3-phosphate (lysophosphatidic acid or LPA). The next three steps are localized to the endoplasmic reticulum membrane. The enzyme 1-acyl-sn-glycerol-3-phosphate acyltransferase converts LPA into phosphatidic acid (1,2-diacyl-sn-glycerol 3-phosphate) by esterifying an acyl-group to the sn-2 position of the glycerol backbone. Next, magnesium-dependent phosphatidate phosphatase catalyzes the conversion of phosphatidic acid into diacylglycerol. Last, the enzyme diacylglycerol O-acyltransferase synthesizes triacylglycerol from diacylglycerol and a fatty acyl-CoA.

## Proteins
Glycerol-3-phosphate acyltransferase 1, mitochondrial (GPAM, Q9HCL2); Glycerol-3-phosphate dehydrogenase [NAD(+)], cytoplasmic (GPD1, P21695); 1-acyl-sn-glycerol-3-phosphate acyltransferase alpha (AGPAT1, Q99943); Diacylglycerol O-acyltransferase 1 (DGAT1, O75907); Phosphatidate phosphatase LPIN1 (LPIN1, Q14693)

## Metabolites
Anteisoheneicosanoyl-CoA; Coenzyme A; DG(a-21:0/17:0/0:0); Dihydroxyacetone phosphate; Glycerol 3-phosphate; Heptadecanoyl-CoA; Hydrogen Ion; LPA(a-21:0/0:0); NAD; NADH; PA(a-21:0/17:0); Phosphate; TG(a-21:0/17:0/14:0); Tetradecanoyl-CoA; Water

## Reactions
1. NADH + Dihydroxyacetone phosphate + Hydrogen Ion => NAD + Glycerol 3-phosphate; enzyme: Glycerol-3-phosphate dehydrogenase [NAD(+)], cytoplasmic (GPD1)
2. Anteisoheneicosanoyl-CoA + Glycerol 3-phosphate => Coenzyme A + LPA(a-21:0/0:0); enzyme: Glycerol-3-phosphate acyltransferase 1, mitochondrial (GPAM)
3. Heptadecanoyl-CoA + LPA(a-21:0/0:0) => Coenzyme A + PA(a-21:0/17:0); enzyme: 1-acyl-sn-glycerol-3-phosphate acyltransferase alpha (AGPAT1)
4. Water + PA(a-21:0/17:0) => DG(a-21:0/17:0/0:0) + Phosphate; enzyme: Phosphatidate phosphatase LPIN1 (LPIN1)
5. DG(a-21:0/17:0/0:0) + Tetradecanoyl-CoA => Coenzyme A + TG(a-21:0/17:0/14:0); enzyme: Diacylglycerol O-acyltransferase 1 (DGAT1)

## Linked pathways
Glycolysis via Dihydroxyacetone phosphate

## References
PMID 18238778, PMID 21873652, PMID 16214399, PMID 8944226, PMID 24549054, PMID 7772607, PMID 14702039, PMID 17974005